Cardiolipin Biosynthesis CL(20:5(5Z,8Z,11Z,14Z,17Z)/16:0/18:0/16:1(9Z)) (SMP0233677)

Organism: Homo sapiens
Category: Metabolite Pathway / Metabolic

Description
Cardiolipin (CL) is an important component of the inner mitochondrial membrane where it constitutes about 20% of the total lipid composition. It is essential for the optimal function of numerous enzymes that are involved in mitochondrial energy metabolism (Wikipedia). Cardiolipin biosynthesis occurs mainly in the mitochondria, but there also exists an alternative synthesis route for CDP-diacylglycerol that takes place in the endoplasmic reticulum. This second route may supplement this pathway. All membrane-localized enzymes are coloured dark green in the image. First, dihydroxyacetone phosphate (or glycerone phosphate) from glycolysis is used by the cytosolic enzyme glycerol-3-phosphate dehydrogenase [NAD(+)] to synthesize sn-glycerol 3-phosphate. Second, the mitochondrial outer membrane enzyme glycerol-3-phosphate acyltransferase esterifies an acyl-group to the sn-1 position of sn-glycerol 3-phosphate to form 1-acyl-sn-glycerol 3-phosphate (lysophosphatidic acid or LPA). Third, the enzyme 1-acyl-sn-glycerol-3-phosphate acyltransferase converts LPA into phosphatidic acid (PA or 1,2-diacyl-sn-glycerol 3-phosphate) by esterifying an acyl-group to the sn-2 position of the glycerol backbone. PA is then transferred to the inner mitochondrial membrane to continue cardiolipin synthesis. Fourth, magnesium-dependent phosphatidate cytidylyltransferase catalyzes the conversion of PA into CDP-diacylglycerol. Fifth, CDP-diacylglycerol--glycerol-3-phosphate 3-phosphatidyltransferase synthesizes phosphatidylglycerophosphate (PGP). Sixth, phosphatidylglycerophosphatase and protein-tyrosine phosphatase dephosphorylates PGP to form phosphatidylglycerol (PG). Last, cardiolipin synthase catalyzes the synthesis of cardiolipin by transferring a phosphatidyl group from a second CDP-diacylglycerol to PG. It requires a divalent metal cation cofactor.

Reactions among these elements
1. Dihydroxyacetone phosphate + NADH => Glycerol 3-phosphate + NAD; enzyme: Glycerol-3-phosphate dehydrogenase [NAD(+)], cytoplasmic (GPD1)
2. Eicosapentaenoyl-CoA + Glycerol 3-phosphate => Coenzyme A + LysoPA(20:5(5Z,8Z,11Z,14Z,17Z)/0:0); enzyme: Glycerol-3-phosphate acyltransferase (GPAM)

Proteins
Glycerol-3-phosphate dehydrogenase [NAD(+)], cytoplasmic (GPD1, P21695); 1-Acyl-sn-glycerol-3-phosphate acyltransferase epsilon (AGPAT5, Q9NUQ2); Phosphatidate cytidylyltransferase 2 (CDS2, O95674); CDP-diacylglycerol--glycerol-3-phosphate 3-phosphatidyltransferase, mitochondrial (PGS1, Q32NB8); Phosphatidylglycerophosphatase and protein-tyrosine phosphatase 1 (PTPMT1, Q8WUK0); Cardiolipin synthase (CRLS1, Q9UJA2)

Metabolites
CDP-DG(18:0/16:1(9Z)); Cytidine monophosphate; Cytidine triphosphate; Dihydroxyacetone phosphate; Eicosapentaenoyl-CoA; Glycerol 3-phosphate; LysoPA(20:5(5Z,8Z,11Z,14Z,17Z)/0:0); NAD; NADH; PA(20:5(5Z,8Z,11Z,14Z,17Z)/16:0); PG(16:0/16:0)

References
PMID 16678169, PMID 21173190, PMID 22409430, PMID 16460752, PMID 24549054, PMID 7772607, PMID 14702039, PMID 17974005